One subsystem of AGORA2 Escherichia coli TA271, a genome-scale metabolic model of Escherichia coli TA271, version 2.01: 21 reactions and 26 genes.

1. Aminoacetone:Oxygen Oxidoreductase (Deaminating) (Flavin-Containing), EC 1.4.3.21, 1.4.3.4, 1.4.3.6
   ammonioacetone + H2O + O2 => Hydrogen peroxide + methylglyoxal + Ammonium  (cytosol)
   Genes: ECLG_RS15475
   Rhea 28189; KEGG R02529; MetaNetX MNXR95149

2. aspartate kinase, irreversible
   L-aspartate + ATP => 4-Phospho-L-aspartate + ADP  (cytosol)
   Genes: 656443.3.122.peg or 656443.3.4909.peg or 656443.3.4998.peg

3. aspartate-semialdehyde dehydrogenase, EC 1.2.1.11
   L-Aspartate 4-semialdehyde + NADP+ + phosphate <=> 4-Phospho-L-aspartate + H+ + NADPH  (cytosol)
   Genes: 656443.3.3028_2.peg or 656443.3.4332_2.peg
   MetaNetX MNXR832

4. choline dehydrogenase, EC 1.1.1.-, 1.1.1.1
   Choline + NAD+ => betaine aldehyde + H+ + NADH  (cytosol)
   Genes: ECLG_RS20455
   Rhea 33054; KEGG R08557; MetaNetX MNXR96697

5. betaine-aldehyde dehydrogenase, EC 1.2.1.8
   betaine aldehyde + H2O + NAD+ => glycine betaine + 2 H+ + NADH  (cytosol)
   Genes: ECLG_RS20450
   Rhea 15308; KEGG R02565; MetaNetX MNXR96237

6. betaine-aldehyde dehydrogenase, EC 1.2.1.8
   betaine aldehyde + H2O + NADP+ => glycine betaine + 2 H+ + NADPH  (cytosol)
   Genes: ECLG_RS20450
   Rhea 30070; KEGG R02566; MetaNetX MNXR96238

7. homoserine dehydrogenase (NADH), EC 1.1.1.3
   L-homoserine + NAD+ <=> L-Aspartate 4-semialdehyde + H+ + NADH  (cytosol)
   Genes: 656443.3.122_1.peg or 656443.3.4909_1.peg
   MetaNetX MNXR3044

8. homoserine dehydrogenase (NADPH), EC 1.1.1.3
   L-homoserine + NADP+ <=> L-Aspartate 4-semialdehyde + H+ + NADPH  (cytosol)
   Genes: 656443.3.122.peg or 656443.3.4909.peg
   MetaNetX MNXR3045

9. homoserine kinase, EC 2.7.1.39
   ATP + L-homoserine => ADP + H+ + O-phosphonato-L-homoserine(2-)  (cytosol)
   Genes: 656443.3.123_6.peg
   Rhea 13988; KEGG R01771; MetaNetX MNXR100737

10. Threonine Synthase, EC 4.2.3.1
   H2O + O-phosphonato-L-homoserine(2-) => phosphate + L-threonine  (cytosol)
   Genes: 656443.3.124.peg
   KEGG R01466; MetaNetX MNXR104846

11. Threonine aldolase
   L-threonine => Acetaldehyde + Glycine  (cytosol)
   Genes: 656443.3.1153.peg

12. glycine-cleavage complex, EC 1.4.4.2
   Glycine + H+ + Lipoylprotein => S-Aminomethyldihydrolipoylprotein + CO2  (cytosol)
   Genes: ECLG_RS07375
   MetaNetX MNXR55549

13. glycine cleavage complex, EC 2.1.2.10
   S-Aminomethyldihydrolipoylprotein + 5,6,7,8-Tetrahydrofolate => Dihydrolipolprotein + 5,10-Methylenetetrahydrofolate + Ammonium  (cytosol)
   Genes: ECLG_RS07370 and ECLG_RS07365
   MetaNetX MNXR82977

14. glycine-cleavage complex, EC 1.8.1.4
   Dihydrolipolprotein + NAD+ => H+ + Lipoylprotein + NADH  (cytosol)
   Genes: ECLG_RS21630 or (ECLG_RS07375 and ECLG_RS07370) or (ECLG_RS07370 and unknown genes
   MetaNetX MNXR2572

15. Glycine Hydroxymethyltransferase, Reversible, EC 2.1.2.1
   L-serine + 5,6,7,8-Tetrahydrofolate <=> Glycine + H2O + 5,10-Methylenetetrahydrofolate  (cytosol)
   Genes: 656443.3.3312.peg
   Rhea 15484; KEGG R00945; MetaNetX MNXR100142

16. glycine C-acetyltransferase, EC 2.3.1.29
   Acetyl-CoA + Glycine <=> L-2-amino-3-oxobutanoic acid + CoA  (cytosol)
   Genes: 656443.3.3845_5.peg or 656443.3.4550_4.peg
   MetaNetX MNXR69171

17. L-threonine dehydrogenase, EC 1.1.1.103
   NAD+ + L-threonine => L-2-amino-3-oxobutanoic acid + H+ + NADH  (cytosol)
   Genes: 656443.3.4549.peg
   MetaNetX MNXR69968

18. L-Threonine Deaminase, EC 4.3.1.19
   L-threonine => 2-Oxobutanoate + Ammonium  (cytosol)
   Genes: 656443.3.3910_2.peg or 656443.3.4713_3.peg
   KEGG R00996; MetaNetX MNXR104714

19. Phosphoserine Transaminase, EC 2.6.1.52
   3-phosphonatooxypyruvate(3-) + L-glutamate => 2-Oxoglutarate + O-Phospho-L-serine  (cytosol)
   Genes: 656443.3.1196_2.peg
   Rhea 14332; KEGG R04173; MetaNetX MNXR103225

20. Phosphoserine Phosphatase (L-Serine), EC 3.1.3.3
   H2O + O-Phospho-L-serine => phosphate + L-serine  (cytosol)
   Genes: 656443.3.103_4.peg
   Rhea 21211; KEGG R00582; MetaNetX MNXR103260

21. d_Serine deaminase, EC 4.3.1.18
   D-serine => Ammonium + Pyruvate  (cytosol)
   Genes: ECLG_RS09810
   MetaNetX MNXR84189

Subsystem: Glycine, serine, alanine, and threonine metabolism